Path2Models BMID000000142420: Glycerophospholipid metabolism
Organism: Synechococcus sp. PCC 7502
9 reactions and 7 genes.
The model assigns no subsystems; reactions are grouped by the KEGG pathway of their KEGG reaction, so a group may be only a fragment of its pathway. Arrows are two-way because the pipeline did not curate directions.

1. sn-Glycerol-3-phosphate:NAD+ 2-oxidoreductase (MNXR2438_i), EC 1.1.1.261, 1.1.1.8, 1.1.1.94
   H(+) + NADH(2-) + glycerone phosphate <=> sn-glycerol 3-phosphate(2-) + NAD(+)  (intracellular)
   Genes: Syn7502_00582
   KEGG R00842

2. acyl-CoA:sn-glycerol-3-phosphate 1-O-acyltransferase (MNXR6027_i), EC 2.3.1.15
   CoA + 1-acyl-sn-glycerol 3-phosphate <=> acyl-CoA + sn-glycerol 3-phosphate(2-)  (intracellular)
   Genes: Syn7502_00003 or Syn7502_03126
   KEGG R00851

3. acyl-CoA:1-acyl-sn-glycerol-3-phosphate 2-O-acyltransferase (MNXR7806_i), EC 2.3.1.51
   a 1,2-diacylglycerol-3-phosphate + CoA <=> 1-acyl-sn-glycerol 3-phosphate + acyl-CoA  (intracellular)
   Genes: Syn7502_02923
   KEGG R02241

4. sn-Glycerol-3-phosphate:NADP+ 2-oxidoreductase (MNXR2439_i), EC 1.1.1.261, 1.1.1.94
   H(+) + NADPH + glycerone phosphate <=> NADP(+) + sn-glycerol 3-phosphate(2-)  (intracellular)
   Genes: Syn7502_00582
   KEGG R00844

5. CDP-diacylglycerol:sn-glycerol-3-phosphate 3-phosphatidyltransferase (MNXR1099_i), EC 2.7.8.5
   H(+) + CMP + 3-(3-sn-phosphatidyl)-sn-glycerol 1-phosphate <=> a CDP-diacylglycerol + sn-glycerol 3-phosphate(2-)  (intracellular)
   Genes: Syn7502_02317
   KEGG R01801

6. CTP:phosphatidate cytidyltransferase (MNXR5890_i), EC 2.7.7.41
   H(+) + diphosphate(3-) + a CDP-diacylglycerol <=> H(+) + a 1,2-diacylglycerol-3-phosphate + CTP(3-)  (intracellular)
   Genes: Syn7502_00585
   KEGG R01799

7. ATP:1,2-diacylglycerol 3-phosphotransferase (MNXR1417_i), EC 2.7.1.107
   H(+) + a 1,2-diacylglycerol-3-phosphate + ADP <=> ATP + 1,2-diacyl-sn-glycerol  (intracellular)
   Genes: Syn7502_02757
   KEGG R02240

8. 1,2-diacyl-sn-glycerol 3-phosphate phosphohydrolase (MNXR4097_i), EC 3.1.3.4, 3.1.3.81
   1,2-diacyl-sn-glycerol + phosphate <=> a 1,2-diacylglycerol-3-phosphate + H2O  (intracellular)
   Genes: Syn7502_02757
   KEGG R02239

9. CTP:1,2-diacyl-sn-glycerol 3-phosphotransferase (MNXR61271_i), EC 2.7.1.174
   H(+) + a 1,2-diacylglycerol-3-phosphate + CDP <=> 1,2-diacyl-sn-glycerol + CTP(3-)  (intracellular)
   Genes: Syn7502_02757
   KEGG R09944

Genes: Syn7502_02923, Syn7502_00003, Syn7502_03126, Syn7502_02757, Syn7502_00582, Syn7502_00585, Syn7502_02317